One subsystem of AGORA2 Escherichia coli P0304816 4, a genome-scale metabolic model of Escherichia coli P0304816 4, version 2.01: 1142 reactions (part 2 of 5).

214. beta-glucuronidase reaction product export AM1c (cyclosporine), periplasmatic
   AM1c (cyclosporine) [cytosol] => AM1c (cyclosporine) [periplasm]

215. AM1c (cyclosporine) diffusion extracellular to periplasm
   AM1c (cyclosporine) [extracellular space] <=> AM1c (cyclosporine) [periplasm]

216. AM1c-glucuronide (cyclosporine) diffusion extracellular to periplasm
   AM1c-glucuronide (cyclosporine) [extracellular space] <=> AM1c-glucuronide (cyclosporine) [periplasm]

217. Glucuronate transport in via proton symport AM1c-glucuronide (cyclosporine), periplasmatic
   AM1c-glucuronide (cyclosporine) [periplasm] + proton [periplasm] => AM1c-glucuronide (cyclosporine) [cytosol] + proton [cytosol]

218. N-(4-Hydroxyphenyl)Propanamide Glucuronide (AM5 Glucuronide) diffusion extracellular to periplasm
   N-(4-Hydroxyphenyl)Propanamide Glucuronide (AM5 Glucuronide) [extracellular space] <=> N-(4-Hydroxyphenyl)Propanamide Glucuronide (AM5 Glucuronide) [periplasm]

219. Glucuronate transport in via proton symport N-(4-Hydroxyphenyl)Propanamide Glucuronide (AM5 Glucuronide), periplasmatic
   N-(4-Hydroxyphenyl)Propanamide Glucuronide (AM5 Glucuronide) [periplasm] + proton [periplasm] => N-(4-Hydroxyphenyl)Propanamide Glucuronide (AM5 Glucuronide) [cytosol] + proton [cytosol]

220. beta-glucuronidase reaction product export N-(4-Hydroxyphenyl)Propanamide (AM5), periplasmatic
   N-(4-Hydroxyphenyl)Propanamide (AM5) [cytosol] => N-(4-Hydroxyphenyl)Propanamide (AM5) [periplasm]

221. N-(4-Hydroxyphenyl)Propanamide (AM5) diffusion extracellular to periplasm
   N-(4-Hydroxyphenyl)Propanamide (AM5) [extracellular space] <=> N-(4-Hydroxyphenyl)Propanamide (AM5) [periplasm]

222. Desmethylnoralfentanil Glucuronide (AM6 Glucuronide) diffusion extracellular to periplasm
   Desmethylnoralfentanil Glucuronide (AM6 Glucuronide) [extracellular space] <=> Desmethylnoralfentanil Glucuronide (AM6 Glucuronide) [periplasm]

223. Glucuronate transport in via proton symport Desmethylnoralfentanil Glucuronide (AM6 Glucuronide), periplasmatic
   Desmethylnoralfentanil Glucuronide (AM6 Glucuronide) [periplasm] + proton [periplasm] => Desmethylnoralfentanil Glucuronide (AM6 Glucuronide) [cytosol] + proton [cytosol]

224. beta-glucuronidase reaction product export Desmethylnoralfentanil (AM6), periplasmatic
   Desmethylnoralfentanil (AM6) [cytosol] => Desmethylnoralfentanil (AM6) [periplasm]

225. Desmethylnoralfentanil (AM6) diffusion extracellular to periplasm
   Desmethylnoralfentanil (AM6) [extracellular space] <=> Desmethylnoralfentanil (AM6) [periplasm]

226. Carboxylamiodarone Glucuronide (M19) diffusion extracellular to periplasm
   Carboxylamiodarone Glucuronide (M19) [extracellular space] <=> Carboxylamiodarone Glucuronide (M19) [periplasm]

227. Glucuronate transport in via proton symport Carboxylamiodarone Glucuronide (M19), periplasmatic
   Carboxylamiodarone Glucuronide (M19) [periplasm] + proton [periplasm] => Carboxylamiodarone Glucuronide (M19) [cytosol] + proton [cytosol]

228. beta-glucuronidase reaction product export Carboxylamiodarone (M12), periplasmatic
   Carboxylamiodarone (M12) [cytosol] => Carboxylamiodarone (M12) [periplasm]

229. Carboxylamiodarone (M12) diffusion extracellular to periplasm
   Carboxylamiodarone (M12) [extracellular space] <=> Carboxylamiodarone (M12) [periplasm]

230. Amiodarone Glucuronide (M16) diffusion extracellular to periplasm
   Amiodarone Glucuronide (M16) [extracellular space] <=> Amiodarone Glucuronide (M16) [periplasm]

231. Glucuronate transport in via proton symport Amiodarone Glucuronide (M16), periplasmatic
   Amiodarone Glucuronide (M16) [periplasm] + proton [periplasm] => Amiodarone Glucuronide (M16) [cytosol] + proton [cytosol]

232. beta-glucuronidase reaction product export Amiodarone, periplasmatic
   Amiodarone [cytosol] => Amiodarone [periplasm]

233. Amiodarone diffusion extracellular to periplasm
   Amiodarone [extracellular space] <=> Amiodarone [periplasm]

234. Amantadine M6 Glucuronide diffusion extracellular to periplasm
   Amantadine M6 Glucuronide [extracellular space] <=> Amantadine M6 Glucuronide [periplasm]

235. Glucuronate transport in via proton symport Amantadine M6 Glucuronide, periplasmatic
   Amantadine M6 Glucuronide [periplasm] + proton [periplasm] => Amantadine M6 Glucuronide [cytosol] + proton [cytosol]

236. beta-glucuronidase reaction product export Oxidation Product Of M3 M6, periplasmatic
   Oxidation Product Of M3 M6 [cytosol] => Oxidation Product Of M3 M6 [periplasm]

237. Oxidation Product Of M3 M6 diffusion extracellular to periplasm
   Oxidation Product Of M3 M6 [extracellular space] <=> Oxidation Product Of M3 M6 [periplasm]

238. 4-Aminobenzoylglycine Glucuronide diffusion extracellular to periplasm
   4-Aminobenzoylglycine Glucuronide [extracellular space] <=> 4-Aminobenzoylglycine Glucuronide [periplasm]

239. Glucuronate transport in via proton symport 4-Aminobenzoylglycine Glucuronide, periplasmatic
   4-Aminobenzoylglycine Glucuronide [periplasm] + proton [periplasm] => 4-Aminobenzoylglycine Glucuronide [cytosol] + proton [cytosol]

240. beta-glucuronidase reaction product export 4-Aminobenzoylglycine, periplasmatic
   4-Aminobenzoylglycine [cytosol] => 4-Aminobenzoylglycine [periplasm]

241. 4-Aminobenzoylglycine diffusion extracellular to periplasm
   4-Aminobenzoylglycine [extracellular space] <=> 4-Aminobenzoylglycine [periplasm]

242. 7-Amino Nitrozepam diffusion extracellular to periplasm
   7-Amino Nitrozepam [extracellular space] <=> 7-Amino Nitrozepam [periplasm]

243. L-arabinose diffusion extracellular to periplasm
   L-arabinose [extracellular space] <=> L-arabinose [periplasm]

244. L-arabinose transport via ABC system, periplasmatic, EC 3.6.3.17
   L-arabinose [periplasm] + ATP [cytosol] + Water [cytosol] => ADP [cytosol] + L-arabinose [cytosol] + proton [cytosol] + hydrogenphosphate [cytosol]

245. Arbutin diffusion extracellular to periplasm
   Arbutin [extracellular space] <=> Arbutin [periplasm]

246. arbutin transport via PEP:Pyr PTS, periplasmatic
   Arbutin [periplasm] + Phosphoenolpyruvate [cytosol] => Arbutin 6-phosphate [cytosol] + Pyruvate [cytosol]

247. L-arginine diffusion extracellular to periplasm
   L-arginine [extracellular space] <=> L-arginine [periplasm]

248. Y+Lat2 Utilized Transport, periplasmatic
   L-arginine [periplasm] + Ornithine [cytosol] <=> L-arginine [cytosol] + Ornithine [periplasm]

249. ornithine transport via ABC system, periplasmatic, EC 3.6.3.21
   ATP [cytosol] + Water [cytosol] + Ornithine [periplasm] => ADP [cytosol] + proton [cytosol] + Ornithine [cytosol] + hydrogenphosphate [cytosol]

250. putrescine/ornithine antiporter, periplasmatic
   Ornithine [cytosol] + Putrescine [periplasm] <=> Ornithine [periplasm] + Putrescine [cytosol]

251. Ornithine diffusion extracellular to periplasm
   Ornithine [extracellular space] <=> Ornithine [periplasm]

252. putrescine excretion (cytosol to extracellular), periplasmatic
   Putrescine [cytosol] => Putrescine [periplasm]

253. Putrescine-ABC transport, periplasmatic, EC 3.6.3.31
   ATP [cytosol] + Water [cytosol] + Putrescine [periplasm] => ADP [cytosol] + proton [cytosol] + hydrogenphosphate [cytosol] + Putrescine [cytosol]

254. putrescine transport in via proton symport, periplasmatic
   proton [periplasm] + Putrescine [periplasm] => proton [cytosol] + Putrescine [cytosol]

255. Putrescine diffusion extracellular to periplasm
   Putrescine [extracellular space] <=> Putrescine [periplasm]

256. L-asparagine diffusion extracellular to periplasm
   L-asparagine [extracellular space] <=> L-asparagine [periplasm]

257. L-asparagine reversible transport via proton symport, periplasmatic
   L-asparagine [periplasm] + proton [periplasm] <=> L-asparagine [cytosol] + proton [cytosol]

258. arsenite diffusion extracellular to periplasm
   arsenite [extracellular space] <=> arsenite [periplasm]

259. arsenite transport via diffusion, periplasmatic
   arsenite [periplasm] <=> arsenite [cytosol]

260. arsenate diffusion extracellular to periplasm
   arsenate [extracellular space] <=> arsenate [periplasm]

261. Arsenate transport via permease, periplasmatic
   arsenate [periplasm] <=> arsenate [cytosol]

262. L-aspartate diffusion extracellular to periplasm
   L-aspartate [extracellular space] <=> L-aspartate [periplasm]

263. L-aspartate transport via ABC system, periplasmatic, EC 3.6.3.21
   L-aspartate [periplasm] + ATP [cytosol] + Water [cytosol] => ADP [cytosol] + L-aspartate [cytosol] + proton [cytosol] + hydrogenphosphate [cytosol]

264. Aspartate transport via proton symport (2 H) irreversible, periplasmatic
   L-aspartate [periplasm] + 2 proton [periplasm] => L-aspartate [cytosol] + 2 proton [cytosol]

265. L-asparate transport via proton symport (3 H), periplasmatic
   L-aspartate [periplasm] + 3 proton [periplasm] => L-aspartate [cytosol] + 3 proton [cytosol]

266. beta-glucuronidase reaction product export atorvastatin-acid, periplasmatic
   atorvastatin-acid [cytosol] => atorvastatin-acid [periplasm]

267. atorvastatin-acid diffusion extracellular to periplasm
   atorvastatin-acid [extracellular space] <=> atorvastatin-acid [periplasm]

268. atorvastatin-acyl-glucuronide / G2 diffusion extracellular to periplasm
   atorvastatin-acyl-glucuronide / G2 [extracellular space] <=> atorvastatin-acyl-glucuronide / G2 [periplasm]

269. Glucuronate transport in via proton symport atorvastatin-acyl-glucuronide / G2, periplasmatic
   atorvastatin-acyl-glucuronide / G2 [periplasm] + proton [periplasm] => atorvastatin-acyl-glucuronide / G2 [cytosol] + proton [cytosol]

270. atorvastatin-ether-glucuronide -G1 diffusion extracellular to periplasm
   atorvastatin-ether-glucuronide -G1 [extracellular space] <=> atorvastatin-ether-glucuronide -G1 [periplasm]

271. Glucuronate transport in via proton symport atorvastatin-ether-glucuronide -G1, periplasmatic
   atorvastatin-ether-glucuronide -G1 [periplasm] + proton [periplasm] => atorvastatin-ether-glucuronide -G1 [cytosol] + proton [cytosol]

272. atorvastatin-lactone-ether-glucuronide / G3 diffusion extracellular to periplasm
   atorvastatin-lactone-ether-glucuronide / G3 [extracellular space] <=> atorvastatin-lactone-ether-glucuronide / G3 [periplasm]

273. Glucuronate transport in via proton symport atorvastatin-lactone-ether-glucuronide / G3, periplasmatic
   atorvastatin-lactone-ether-glucuronide / G3 [periplasm] + proton [periplasm] => atorvastatin-lactone-ether-glucuronide / G3 [cytosol] + proton [cytosol]

274. beta-glucuronidase reaction product export atorvastatin-lactone, periplasmatic
   atorvastatin-lactone [cytosol] => atorvastatin-lactone [periplasm]

275. atorvastatin-lactone diffusion extracellular to periplasm
   atorvastatin-lactone [extracellular space] <=> atorvastatin-lactone [periplasm]

276. Bis-(P-Hydroxy-Phenyl)-Pyridyl-2-Methane Glucuronide diffusion extracellular to periplasm
   Bis-(P-Hydroxy-Phenyl)-Pyridyl-2-Methane Glucuronide [extracellular space] <=> Bis-(P-Hydroxy-Phenyl)-Pyridyl-2-Methane Glucuronide [periplasm]

277. Glucuronate transport in via proton symport Bis-(P-Hydroxy-Phenyl)-Pyridyl-2-Methane Glucuronide, periplasmatic
   Bis-(P-Hydroxy-Phenyl)-Pyridyl-2-Methane Glucuronide [periplasm] + proton [periplasm] => Bis-(P-Hydroxy-Phenyl)-Pyridyl-2-Methane Glucuronide [cytosol] + proton [cytosol]

278. beta-glucuronidase reaction product export (Bis-(P-Hydroxyphenyl)-Pyridyl-2-Methane, periplasmatic
   (Bis-(P-Hydroxyphenyl)-Pyridyl-2-Methane [cytosol] => (Bis-(P-Hydroxyphenyl)-Pyridyl-2-Methane [periplasm]

279. (Bis-(P-Hydroxyphenyl)-Pyridyl-2-Methane diffusion extracellular to periplasm
   (Bis-(P-Hydroxyphenyl)-Pyridyl-2-Methane [extracellular space] <=> (Bis-(P-Hydroxyphenyl)-Pyridyl-2-Methane [periplasm]

280. beta-glucuronidase reaction product export BILR 355, periplasmatic
   BILR 355 [cytosol] => BILR 355 [periplasm]

281. BILR 355 diffusion extracellular to periplasm
   BILR 355 [extracellular space] <=> BILR 355 [periplasm]

282. BILR M10 diffusion extracellular to periplasm
   BILR M10 [extracellular space] <=> BILR M10 [periplasm]

283. Glucuronate transport in via proton symport BILR M10, periplasmatic
   BILR M10 [periplasm] + proton [periplasm] => BILR M10 [cytosol] + proton [cytosol]

284. BILR M12 diffusion extracellular to periplasm
   BILR M12 [extracellular space] <=> BILR M12 [periplasm]

285. Glucuronate transport in via proton symport BILR M12, periplasmatic
   BILR M12 [periplasm] + proton [periplasm] => BILR M12 [cytosol] + proton [cytosol]

286. beta-glucuronidase reaction product export BILR M14, periplasmatic
   BILR M14 [cytosol] => BILR M14 [periplasm]

287. BILR M14 diffusion extracellular to periplasm
   BILR M14 [extracellular space] <=> BILR M14 [periplasm]

288. BILR M15 diffusion extracellular to periplasm
   BILR M15 [extracellular space] <=> BILR M15 [periplasm]

289. Glucuronate transport in via proton symport BILR M15, periplasmatic
   BILR M15 [periplasm] + proton [periplasm] => BILR M15 [cytosol] + proton [cytosol]

290. BILR M16 diffusion extracellular to periplasm
   BILR M16 [extracellular space] <=> BILR M16 [periplasm]

291. Glucuronate transport in via proton symport BILR M16, periplasmatic
   BILR M16 [periplasm] + proton [periplasm] => BILR M16 [cytosol] + proton [cytosol]

292. beta-glucuronidase reaction product export BILR M7, periplasmatic
   BILR M7 [cytosol] => BILR M7 [periplasm]

293. BILR M7 diffusion extracellular to periplasm
   BILR M7 [extracellular space] <=> BILR M7 [periplasm]

294. Bosentan Glucuronide diffusion extracellular to periplasm
   Bosentan Glucuronide [extracellular space] <=> Bosentan Glucuronide [periplasm]

295. Glucuronate transport in via proton symport Bosentan Glucuronide, periplasmatic
   Bosentan Glucuronide [periplasm] + proton [periplasm] => Bosentan Glucuronide [cytosol] + proton [cytosol]

296. beta-glucuronidase reaction product export Bosentan, periplasmatic
   Bosentan [cytosol] => Bosentan [periplasm]

297. Bosentan diffusion extracellular to periplasm
   Bosentan [extracellular space] <=> Bosentan [periplasm]

298. Biotin diffusion extracellular to periplasm
   Biotin [extracellular space] <=> Biotin [periplasm]

299. Biotin uptake via permease (reversible), periplasmatic
   Biotin [periplasm] <=> Biotin [cytosol]

300. butanesulfonate diffusion extracellular to periplasm
   butanesulfonate [extracellular space] <=> butanesulfonate [periplasm]

301. butanesulfonate transport via ABC system, periplasmatic
   ATP [cytosol] + butanesulfonate [periplasm] + Water [cytosol] => ADP [cytosol] + butanesulfonate [cytosol] + proton [cytosol] + hydrogenphosphate [cytosol]

302. Benzamide transport via proton symport, periplasm
   Benzamide [periplasm] + proton [periplasm] <=> Benzamide [cytosol] + proton [cytosol]

303. Benzoic Acid Glucuronide diffusion extracellular to periplasm
   Benzoic Acid Glucuronide [extracellular space] <=> Benzoic Acid Glucuronide [periplasm]

304. Glucuronate transport in via proton symport Benzoic Acid Glucuronide, periplasmatic
   Benzoic Acid Glucuronide [periplasm] + proton [periplasm] => Benzoic Acid Glucuronide [cytosol] + proton [cytosol]

305. beta-glucuronidase reaction product export Benzoate, periplasmatic
   benzoate [cytosol] => benzoate [periplasm]

306. benzoate diffusion extracellular to periplasm
   benzoate [extracellular space] <=> benzoate [periplasm]

307. chenodeoxycholate diffusion extracellular to periplasm
   chenodeoxycholate [extracellular space] <=> chenodeoxycholate [periplasm]

308. Bile acid transport, chenodeoxycholate, periplasmatic
   chenodeoxycholate [periplasm] + proton [periplasm] <=> chenodeoxycholate [cytosol] + proton [cytosol]

309. calcium(2+) diffusion extracellular to periplasm, EC 3.6.3.8
   calcium(2+) [extracellular space] <=> calcium(2+) [periplasm]

310. Calcium transport via proton antiport, irreversible, periplasmatic
   calcium(2+) [periplasm] + proton [cytosol] => calcium(2+) [cytosol] + proton [periplasm]

311. S-carboxy ibuprofen glucuronide diffusion extracellular to periplasm
   S-carboxy ibuprofen glucuronide [extracellular space] <=> S-carboxy ibuprofen glucuronide [periplasm]

312. Glucuronate transport in via proton symport (in),S-carboxy ibuprofen glucuronide, periplasmatic
   S-carboxy ibuprofen glucuronide [periplasm] + proton [periplasm] => S-carboxy ibuprofen glucuronide [cytosol] + proton [cytosol]

313. beta-glucuronidase reaction product export,S-carboxy ibuprofen, periplasmatic
   S-carboxy ibuprofen [cytosol] => S-carboxy ibuprofen [periplasm]

314. S-carboxy ibuprofen diffusion extracellular to periplasm
   S-carboxy ibuprofen [extracellular space] <=> S-carboxy ibuprofen [periplasm]

315. Cob(I)alamin diffusion extracellular to periplasm
   Cob(I)alamin [extracellular space] <=> Cob(I)alamin [periplasm]

316. Cob(1)alamin transport via ABC system, periplasmatic, EC 3.6.3.33
   ATP [cytosol] + Cob(I)alamin [periplasm] + Water [cytosol] => ADP [cytosol] + Cob(I)alamin [cytosol] + proton [cytosol] + hydrogenphosphate [cytosol]

317. Cobalamin secretion, periplasmatic
   Cob(I)alamin [cytosol] => Cob(I)alamin [periplasm]

318. Cob(II)alamin diffusion extracellular to periplasm
   Cob(II)alamin [extracellular space] <=> Cob(II)alamin [periplasm]

319. Cob(II)alamin transport via ABC system, periplasmatic
   ATP [cytosol] + Cob(II)alamin [periplasm] + Water [cytosol] => ADP [cytosol] + Cob(II)alamin [cytosol] + proton [cytosol] + hydrogenphosphate [cytosol]

320. Carbamazepine Glucuronide diffusion extracellular to periplasm
   Carbamazepine Glucuronide [extracellular space] <=> Carbamazepine Glucuronide [periplasm]

321. Glucuronate transport in via proton symport Carbamazepine Glucuronide, periplasmatic
   Carbamazepine Glucuronide [periplasm] + proton [periplasm] => Carbamazepine Glucuronide [cytosol] + proton [cytosol]

322. beta-glucuronidase reaction product export Carbamazepine, periplasmatic
   Carbamazepine [cytosol] => Carbamazepine [periplasm]

323. Carbamazepine diffusion extracellular to periplasm
   Carbamazepine [extracellular space] <=> Carbamazepine [periplasm]

324. cadmium transport out via ABC system, periplasmatic
   ATP [cytosol] + Cadmium [cytosol] + Water [cytosol] => ADP [cytosol] + Cadmium [periplasm] + proton [cytosol] + hydrogenphosphate [cytosol]

325. Cadmium diffusion extracellular to periplasm
   Cadmium [extracellular space] <=> Cadmium [periplasm]

326. CD6168 Glucuronide diffusion extracellular to periplasm
   CD6168 Glucuronide [extracellular space] <=> CD6168 Glucuronide [periplasm]

327. Glucuronate transport in via proton symport CD6168 Glucuronide, periplasmatic
   CD6168 Glucuronide [periplasm] + proton [periplasm] => CD6168 Glucuronide [cytosol] + proton [cytosol]

328. beta-glucuronidase reaction product export CD6168, periplasmatic
   CD6168 [cytosol] => CD6168 [periplasm]

329. CD6168 diffusion extracellular to periplasm
   CD6168 [extracellular space] <=> CD6168 [periplasm]

330. cellobiose diffusion extracellular to periplasm
   cellobiose [extracellular space] <=> cellobiose [periplasm]

331. cellobiose transport via PEPPyr PTS, periplasmatic
   cellobiose [periplasm] + Phosphoenolpyruvate [cytosol] => 6-Phospho-beta-D-glucosyl-(1,4)-D-glucose [cytosol] + Pyruvate [cytosol]

332. L-cysteinylglycine diffusion extracellular to periplasm
   L-cysteinylglycine [extracellular space] <=> L-cysteinylglycine [periplasm]

333. L-cysteinylglycine transport via ABC system, periplasmatic
   ATP [cytosol] + L-cysteinylglycine [periplasm] + Water [cytosol] => ADP [cytosol] + L-cysteinylglycine [cytosol] + proton [cytosol] + hydrogenphosphate [cytosol]

334. Chloramphenicol 3-Glucuronide diffusion extracellular to periplasm
   Chloramphenicol 3-Glucuronide [extracellular space] <=> Chloramphenicol 3-Glucuronide [periplasm]

335. Glucuronate transport in via proton symport Chloramphenicol 3-Glucuronide, periplasmatic
   Chloramphenicol 3-Glucuronide [periplasm] + proton [periplasm] => Chloramphenicol 3-Glucuronide [cytosol] + proton [cytosol]

336. beta-glucuronidase reaction product export Chloramphenicol, periplasmatic
   Chloramphenicol [cytosol] => Chloramphenicol [periplasm]

337. Chloramphenicol diffusion extracellular to periplasm
   Chloramphenicol [extracellular space] <=> Chloramphenicol [periplasm]

338. Cholate diffusion extracellular to periplasm
   Cholate [extracellular space] <=> Cholate [periplasm]

339. Bile acid transport, cholate, periplasmatic
   Cholate [periplasm] + proton [periplasm] <=> Cholate [cytosol] + proton [cytosol]

340. Choline diffusion extracellular to periplasm
   Choline [extracellular space] <=> Choline [periplasm]

341. choline transport via proton symport, reversible, periplasmatic
   Choline [periplasm] + proton [periplasm] <=> Choline [cytosol] + proton [cytosol]

342. Citrate diffusion extracellular to periplasm
   Citrate [extracellular space] <=> Citrate [periplasm]

343. Citrate transport via succinate antiport, periplasmatic
   Citrate [periplasm] + Succinate [cytosol] <=> Citrate [cytosol] + Succinate [periplasm]

344. succinate transport via proton symport (2 H), periplasmatic
   2 proton [periplasm] + Succinate [periplasm] => 2 proton [cytosol] + Succinate [cytosol]

345. Succinate transport via diffusion, periplasmatic
   Succinate [cytosol] <=> Succinate [periplasm]

346. Succintate transport via proton symport (3 H), periplasmatic
   3 proton [periplasm] + Succinate [periplasm] => 3 proton [cytosol] + Succinate [cytosol]

347. Succinate diffusion extracellular to periplasm
   Succinate [extracellular space] <=> Succinate [periplasm]

348. Carboxycelecoxib Glucuronide diffusion extracellular to periplasm
   Carboxycelecoxib Glucuronide [extracellular space] <=> Carboxycelecoxib Glucuronide [periplasm]

349. Glucuronate transport in via proton symport Carboxycelecoxib Glucuronide, periplasmatic
   Carboxycelecoxib Glucuronide [periplasm] + proton [periplasm] => Carboxycelecoxib Glucuronide [cytosol] + proton [cytosol]

350. beta-glucuronidase reaction product export Carboxycelecoxib, periplasmatic
   Carboxycelecoxib [cytosol] => Carboxycelecoxib [periplasm]

351. Carboxycelecoxib diffusion extracellular to periplasm
   Carboxycelecoxib [extracellular space] <=> Carboxycelecoxib [periplasm]

352. Celecoxib Glucuronide diffusion extracellular to periplasm
   Celecoxib Glucuronide [extracellular space] <=> Celecoxib Glucuronide [periplasm]

353. Glucuronate transport in via proton symport Celecoxib Glucuronide, periplasmatic
   Celecoxib Glucuronide [periplasm] + proton [periplasm] => Celecoxib Glucuronide [cytosol] + proton [cytosol]

354. beta-glucuronidase reaction product export Celecoxib, periplasmatic
   Celecoxib [cytosol] => Celecoxib [periplasm]

355. Celecoxib diffusion extracellular to periplasm
   Celecoxib [extracellular space] <=> Celecoxib [periplasm]

356. beta-glucuronidase reaction product export Clopidogrel Carboxylic Acid, periplasmatic
   Clopidogrel Carboxylic Acid [cytosol] => Clopidogrel Carboxylic Acid [periplasm]

357. Clopidogrel Carboxylic Acid diffusion extracellular to periplasm
   Clopidogrel Carboxylic Acid [extracellular space] <=> Clopidogrel Carboxylic Acid [periplasm]

358. Clopidogrel Acyl-Beta-D-Glucuronide diffusion extracellular to periplasm
   Clopidogrel Acyl-Beta-D-Glucuronide [extracellular space] <=> Clopidogrel Acyl-Beta-D-Glucuronide [periplasm]

359. Glucuronate transport in via proton symport Clopidogrel Acyl-Beta-D-Glucuronide, periplasmatic
   Clopidogrel Acyl-Beta-D-Glucuronide [periplasm] + proton [periplasm] => Clopidogrel Acyl-Beta-D-Glucuronide [cytosol] + proton [cytosol]

360. Chloride diffusion extracellular to periplasm
   Chloride [extracellular space] <=> Chloride [periplasm]

361. Major Facilitator(MFS) TCDB:2.A.1.14.6, periplasmatic
   Chloride [periplasm] <=> Chloride [cytosol]

362. carbon dioxide diffusion extracellular to periplasm
   Carbon dioxide [extracellular space] <=> Carbon dioxide [periplasm]

363. CO2 Transporter via Diffusion, periplasmatic
   Carbon dioxide [periplasm] <=> Carbon dioxide [cytosol]

364. Co2+ diffusion extracellular to periplasm
   Co2+ [extracellular space] <=> Co2+ [periplasm]

365. cobalt transport in/out via permease (no H+), periplasmatic
   Co2+ [cytosol] <=> Co2+ [periplasm]

366. L-Carnitine diffusion extracellular to periplasm
   L-Carnitine [extracellular space] <=> L-Carnitine [periplasm]

367. Carnitine/butyrobetaine antiporter, periplasmatic
   L-Carnitine [periplasm] + gamma-butyrobetaine [cytosol] <=> L-Carnitine [cytosol] + gamma-butyrobetaine [periplasm]

368. gamma-butyrobetaine diffusion extracellular to periplasm
   gamma-butyrobetaine [extracellular space] <=> gamma-butyrobetaine [periplasm]

369. beta-glucuronidase reaction product export cerivastatin-M1, periplasmatic
   cerivastatin-M1 [cytosol] => cerivastatin-M1 [periplasm]

370. cerivastatin-M1 diffusion extracellular to periplasm
   cerivastatin-M1 [extracellular space] <=> cerivastatin-M1 [periplasm]

371. beta-glucuronidase reaction product export cerivastatin-M23, periplasmatic
   cerivastatin-M23 [cytosol] => cerivastatin-M23 [periplasm]

372. cerivastatin-M23 diffusion extracellular to periplasm
   cerivastatin-M23 [extracellular space] <=> cerivastatin-M23 [periplasm]

373. cytosine diffusion extracellular to periplasm
   cytosine [extracellular space] <=> cytosine [periplasm]

374. cytosine transport in via proton symport, periplasmatic
   cytosine [periplasm] + proton [periplasm] => cytosine [cytosol] + proton [cytosol]

375. crotonobetaine diffusion extracellular to periplasm
   crotonobetaine [extracellular space] <=> crotonobetaine [periplasm]

376. Crotonobetaine transport, periplasmatic
   crotonobetaine [cytosol] => crotonobetaine [periplasm]

377. Cu2+ diffusion extracellular to periplasm
   Cu2+ [extracellular space] <=> Cu2+ [periplasm]

378. Copper transport via ABC system, periplasmatic
   ATP [cytosol] + Cu2+ [periplasm] + Water [cytosol] => ADP [cytosol] + Cu2+ [cytosol] + proton [cytosol] + hydrogenphosphate [cytosol]

379. Copper export via ATPase, periplasmatic
   ATP [cytosol] + Cu2+ [cytosol] + Water [cytosol] => ADP [cytosol] + Cu2+ [periplasm] + proton [cytosol] + hydrogenphosphate [cytosol]

380. cerivastatin-M1-glucuronide diffusion extracellular to periplasm
   cerivastatin-M1-glucuronide [extracellular space] <=> cerivastatin-M1-glucuronide [periplasm]

381. Glucuronate transport in via proton symport cerivastatin-M1-glucuronide, periplasmatic
   cerivastatin-M1-glucuronide [periplasm] + proton [periplasm] => cerivastatin-M1-glucuronide [cytosol] + proton [cytosol]

382. cerivastatin-M23-glucuronide diffusion extracellular to periplasm
   cerivastatin-M23-glucuronide [extracellular space] <=> cerivastatin-M23-glucuronide [periplasm]

383. Glucuronate transport in via proton symport cerivastatin-M23-glucuronide, periplasmatic
   cerivastatin-M23-glucuronide [periplasm] + proton [periplasm] => cerivastatin-M23-glucuronide [cytosol] + proton [cytosol]

384. Cyanate diffusion extracellular to periplasm
   Cyanate [extracellular space] <=> Cyanate [periplasm]

385. Cyanate transport via proton symport, periplasmatic
   Cyanate [periplasm] + proton [periplasm] => Cyanate [cytosol] + proton [cytosol]

386. Cytidine diffusion extracellular to periplasm
   Cytidine [extracellular space] <=> Cytidine [periplasm]

387. cytidine transport in via proton symport, periplasmatic
   Cytidine [periplasm] + proton [periplasm] => Cytidine [cytosol] + proton [cytosol]

388. Cytidine Transport in via Sodium Symport, periplasmatic
   Cytidine [periplasm] + Sodium [periplasm] => Cytidine [cytosol] + Sodium [cytosol]

389. Clonazepam diffusion extracellular to periplasm
   Clonazepam [extracellular space] <=> Clonazepam [periplasm]

390. Deaminated Amiodarone Glucuronide (M14) diffusion extracellular to periplasm
   Deaminated Amiodarone Glucuronide (M14) [extracellular space] <=> Deaminated Amiodarone Glucuronide (M14) [periplasm]

391. Glucuronate transport in via proton symport Deaminated Amiodarone Glucuronide (M14), periplasmatic
   Deaminated Amiodarone Glucuronide (M14) [periplasm] + proton [periplasm] => Deaminated Amiodarone Glucuronide (M14) [cytosol] + proton [cytosol]

392. beta-glucuronidase reaction product export Deaminated Amiodarone (M5), periplasmatic
   Deaminated Amiodarone (M5) [cytosol] => Deaminated Amiodarone (M5) [periplasm]

393. Deaminated Amiodarone (M5) diffusion extracellular to periplasm
   Deaminated Amiodarone (M5) [extracellular space] <=> Deaminated Amiodarone (M5) [periplasm]

394. 2-deoxyadenosine diffusion extracellular to periplasm
   2-deoxyadenosine [extracellular space] <=> 2-deoxyadenosine [periplasm]

395. deoxyadenosine transport in via proton symport reversible, periplasmatic
   2-deoxyadenosine [periplasm] + proton [periplasm] <=> 2-deoxyadenosine [cytosol] + proton [cytosol]

396. Diclofenac Acyl Glucuronide diffusion extracellular to periplasm
   Diclofenac Acyl Glucuronide [extracellular space] <=> Diclofenac Acyl Glucuronide [periplasm]

397. Glucuronate transport in via proton symport Diclofenac Acyl Glucuronide, periplasmatic
   Diclofenac Acyl Glucuronide [periplasm] + proton [periplasm] => Diclofenac Acyl Glucuronide [cytosol] + proton [cytosol]

398. beta-glucuronidase reaction product export Diclofenac, periplasmatic
   Diclofenac [cytosol] => Diclofenac [periplasm]

399. Diclofenac diffusion extracellular to periplasm
   Diclofenac [extracellular space] <=> Diclofenac [periplasm]

400. Deoxycytidine diffusion extracellular to periplasm
   Deoxycytidine [extracellular space] <=> Deoxycytidine [periplasm]

401. deoxycytidine transport in via proton symport reversible, periplasmatic
   Deoxycytidine [periplasm] + proton [periplasm] <=> Deoxycytidine [cytosol] + proton [cytosol]

402. Di-N-Desethylamiodarone Glucuronide Conjugate (DDEA_Glc)  diffusion extracellular to periplasm
   Di-N-Desethylamiodarone Glucuronide Conjugate (DDEA_Glc) [extracellular space] <=> Di-N-Desethylamiodarone Glucuronide Conjugate (DDEA_Glc) [periplasm]

403. Glucuronate transport in via proton symport Di-N-Desethylamiodarone Glucuronide Conjugate (DDEA_Glc), periplasmatic
   Di-N-Desethylamiodarone Glucuronide Conjugate (DDEA_Glc) [periplasm] + proton [periplasm] => Di-N-Desethylamiodarone Glucuronide Conjugate (DDEA_Glc) [cytosol] + proton [cytosol]

404. beta-glucuronidase reaction product export Di-N-Desethylamiodarone (DDEA), periplasmatic
   Di-N-Desethylamiodarone (DDEA) [cytosol] => Di-N-Desethylamiodarone (DDEA) [periplasm]

405. Di-N-Desethylamiodarone (DDEA)  diffusion extracellular to periplasm
   Di-N-Desethylamiodarone (DDEA) [extracellular space] <=> Di-N-Desethylamiodarone (DDEA) [periplasm]

406. Desmethylastemozole Glucuronide diffusion extracellular to periplasm
   Desmethylastemozole Glucuronide [extracellular space] <=> Desmethylastemozole Glucuronide [periplasm]

407. Glucuronate transport in via proton symport Desmethylastemozole Glucuronide, periplasmatic
   Desmethylastemozole Glucuronide [periplasm] + proton [periplasm] => Desmethylastemozole Glucuronide [cytosol] + proton [cytosol]

408. beta-glucuronidase reaction product export Desmethylastemizole, periplasmatic
   Desmethylastemizole [cytosol] => Desmethylastemizole [periplasm]

409. Desmethylastemizole diffusion extracellular to periplasm
   Desmethylastemizole [extracellular space] <=> Desmethylastemizole [periplasm]

410. Gemcitabine diffusion extracellular to periplasm
   Gemcitabine [extracellular space] <=> Gemcitabine [periplasm]

411. Cytidine Deaminase (Gemcitabine), periplasmatic
   Gemcitabine + Water + proton => 2,2-Difluorodeoxyuridine + Ammonium  (periplasm)

412. 2,2-Difluorodeoxyuridine diffusion extracellular to periplasm
   2,2-Difluorodeoxyuridine [extracellular space] <=> 2,2-Difluorodeoxyuridine [periplasm]

413. Deoxyguanosine diffusion extracellular to periplasm
   Deoxyguanosine [extracellular space] <=> Deoxyguanosine [periplasm]

414. deoxyguanosine transport in via proton symport, periplasmatic
   Deoxyguanosine [periplasm] + proton [periplasm] => Deoxyguanosine [cytosol] + proton [cytosol]

415. 5,6-Dihydro-5-fluorouracil diffusion extracellular to periplasm
   5,6-Dihydro-5-fluorouracil [extracellular space] <=> 5,6-Dihydro-5-fluorouracil [periplasm]

416. 5,6-Dihydro 5-Fluoro Uracil Transport via Faciliated Diffusion, periplasmatic
   5,6-Dihydro-5-fluorouracil [periplasm] <=> 5,6-Dihydro-5-fluorouracil [cytosol]

417. 3-(2,3-Dihydroxyphenyl)propanoate diffusion extracellular to periplasm
   3-(2,3-Dihydroxyphenyl)propanoate [extracellular space] <=> 3-(2,3-Dihydroxyphenyl)propanoate [periplasm]

418. 3-(2,3-Dihydroxyphenyl)propanoate transport in via proton symport reversible, periplasmatic
   3-(2,3-Dihydroxyphenyl)propanoate [periplasm] + proton [periplasm] <=> 3-(2,3-Dihydroxyphenyl)propanoate [cytosol] + proton [cytosol]

419. Digoxin 16-Glucuronide diffusion extracellular to periplasm
   Digoxin 16-Glucuronide [extracellular space] <=> Digoxin 16-Glucuronide [periplasm]

420. Glucuronate transport in via proton symport Digoxin 16-Glucuronide, periplasmatic
   Digoxin 16-Glucuronide [periplasm] + proton [periplasm] => Digoxin 16-Glucuronide [cytosol] + proton [cytosol]

421. beta-glucuronidase reaction product export Digoxin, periplasmatic
   Digoxin [cytosol] => Digoxin [periplasm]

422. Digoxin diffusion extracellular to periplasm
   Digoxin [extracellular space] <=> Digoxin [periplasm]

423. Deoxyinosine diffusion extracellular to periplasm
   Deoxyinosine [extracellular space] <=> Deoxyinosine [periplasm]

424. deoxyinosine transport in via proton symport, periplasmatic
   Deoxyinosine [periplasm] + proton [periplasm] => Deoxyinosine [cytosol] + proton [cytosol]

425. Deleobuvir Glucuronide diffusion extracellular to periplasm
   Deleobuvir Glucuronide [extracellular space] <=> Deleobuvir Glucuronide [periplasm]

426. Glucuronate transport in via proton symport Deleobuvir Glucuronide, periplasmatic
   Deleobuvir Glucuronide [periplasm] + proton [periplasm] => Deleobuvir Glucuronide [cytosol] + proton [cytosol]

427. beta-glucuronidase reaction product export Deleobuvir, periplasmatic
   Deleobuvir [cytosol] => Deleobuvir [periplasm]

428. Deleobuvir diffusion extracellular to periplasm
   Deleobuvir [extracellular space] <=> Deleobuvir [periplasm]

429. Dimethylamine diffusion extracellular to periplasm
   Dimethylamine [extracellular space] <=> Dimethylamine [periplasm]

430. Dimethylamine transport via proton symport, reversible, periplasmatic
   Dimethylamine [periplasm] + proton [periplasm] <=> Dimethylamine [cytosol] + proton [cytosol]

431. Dimethyl sulfoxide diffusion extracellular to periplasm
   Dimethyl sulfoxide [extracellular space] <=> Dimethyl sulfoxide [periplasm]

432. Dimethyl sulfide diffusion extracellular to periplasm
   Dimethyl sulfide [extracellular space] <=> Dimethyl sulfide [periplasm]

433. beta-glucuronidase reaction product export 5-O-Desmethyl Donepezil, periplasmatic
   5-O-Desmethyl Donepezil [cytosol] => 5-O-Desmethyl Donepezil [periplasm]

434. 5-O-Desmethyl Donepezil diffusion extracellular to periplasm
   5-O-Desmethyl Donepezil [extracellular space] <=> 5-O-Desmethyl Donepezil [periplasm]

435. beta-glucuronidase reaction product export 6-O-Desmethyldonepezil, periplasmatic
   6-O-Desmethyldonepezil [cytosol] => 6-O-Desmethyldonepezil [periplasm]

436. 6-O-Desmethyldonepezil diffusion extracellular to periplasm
   6-O-Desmethyldonepezil [extracellular space] <=> 6-O-Desmethyldonepezil [periplasm]

437. Donepezil Metabolite M11 diffusion extracellular to periplasm
   Donepezil Metabolite M11 [extracellular space] <=> Donepezil Metabolite M11 [periplasm]

438. Glucuronate transport in via proton symport Donepezil Metabolite M11, periplasmatic
   Donepezil Metabolite M11 [periplasm] + proton [periplasm] => Donepezil Metabolite M11 [cytosol] + proton [cytosol]

439. Donepezil Metabolite M12 diffusion extracellular to periplasm
   Donepezil Metabolite M12 [extracellular space] <=> Donepezil Metabolite M12 [periplasm]

440. Glucuronate transport in via proton symport Donepezil Metabolite M12, periplasmatic
   Donepezil Metabolite M12 [periplasm] + proton [periplasm] => Donepezil Metabolite M12 [cytosol] + proton [cytosol]

441. Donepezil Metabolite M13 diffusion extracellular to periplasm
   Donepezil Metabolite M13 [extracellular space] <=> Donepezil Metabolite M13 [periplasm]

442. Glucuronate transport in via proton symport Donepezil Metabolite M13, periplasmatic
   Donepezil Metabolite M13 [periplasm] + proton [periplasm] => Donepezil Metabolite M13 [cytosol] + proton [cytosol]

443. Donepezil Metabolite M14 diffusion extracellular to periplasm
   Donepezil Metabolite M14 [extracellular space] <=> Donepezil Metabolite M14 [periplasm]

444. Glucuronate transport in via proton symport Donepezil Metabolite M14, periplasmatic
   Donepezil Metabolite M14 [periplasm] + proton [periplasm] => Donepezil Metabolite M14 [cytosol] + proton [cytosol]

445. beta-glucuronidase reaction product export Donepezil Metabolite M9, periplasmatic
   Donepezil Metabolite M9 [cytosol] => Donepezil Metabolite M9 [periplasm]

446. Donepezil Metabolite M9 diffusion extracellular to periplasm
   Donepezil Metabolite M9 [extracellular space] <=> Donepezil Metabolite M9 [periplasm]

447. Etravarine Dihydroxylated Glucuronide diffusion extracellular to periplasm
   Etravarine Dihydroxylated Glucuronide [extracellular space] <=> Etravarine Dihydroxylated Glucuronide [periplasm]

448. Glucuronate transport in via proton symport Etravarine Dihydroxylated Glucuronide, periplasmatic
   Etravarine Dihydroxylated Glucuronide [periplasm] + proton [periplasm] => Etravarine Dihydroxylated Glucuronide [cytosol] + proton [cytosol]

449. beta-glucuronidase reaction product export Etravarine Dihydroxylated (M4  M5  M6), periplasmatic
   Etravarine Dihydroxylated (M4, M5, M6) [cytosol] => Etravarine Dihydroxylated (M4, M5, M6) [periplasm]

Subsystem: Transport, periplasmatic